iNmo686_input (zoey-rw/soil_microbe_GEMs): Nitrogen metabolism
Organism: an organism or community that the file does not name
5 reactions and 6 genes.
The model file names no subsystems; reactions are grouped by the subsystem or pathway that their identifiers have in BiGG, VMH, KEGG or MetaCyc, so a group may be only a fragment of its pathway.

1. Carbonic acid hydro-lyase (rxn00102_c0), EC 4.2.1.1
   H+ + H2CO3 <-> H2O + CO2  (cytosol)
   Genes: NITMOv2_RS00965

2. Ferrocytochrome-c:oxygen oxidoreductase (rxn00567_c0), EC 1.7.2.1
   H2O + Cytochrome c3+ + NO <-> 2 H+ + Nitrite + Cytochrome c2+  (cytosol)
   Genes: NITMOv2_RS21550 or NITMOv2_RS00340 or NITMOv2_RS14670 or NITMOv2_RS00395 or NITMOv2_RS00340

3. Ammonia:ferredoxin oxidoreductase (rxn05893_c0), EC 1.7.7.1
   8 H+ + Nitrite + 6 Reducedferredoxin -> 2 H2O + NH3 + 6 Oxidizedferredoxin  (cytosol)
   Genes: unknown gene

4. Cyanate C-N-lyase (rxn02529_c0), EC 4.2.1.104
   H+ + H2CO3 + Cyanate <-> CO2 + Carbamate  (cytosol)
   Genes: NITMOv2_RS05910

5. carbamate hydro-lyase (rxn05064_c0), EC 3.5.1.110, 4.2.1.104
   2 H+ + Carbamate <-> CO2 + NH3  (cytosol)
   Genes: NITMOv2_RS05910

Genes: NITMOv2_RS00965, NITMOv2_RS21550, NITMOv2_RS00340, NITMOv2_RS14670, NITMOv2_RS00395, NITMOv2_RS05910